AGORA2 Lachnobacterium bovis NK4B19: Cell wall biosynthesis
Organism: Lachnobacterium bovis NK4B19
52 reactions and 23 genes.
Reactions are grouped by the subsystem they have in other AGORA2 strains.

- N-Acetyl-beta-D-mannosaminyl-1,4-N-acetyl-D- glucosaminyldiphosphoundecaprenol + 45 CDPglycerol ⇌ 45 CMP + 45 H+ + Prenol-45n teichoic acid in the cytoplasm. CDP-glycerol polyglycerophosphate glycerophosphotransferase, no gene assigned.
- 45 D-alanine + 45 ATP + Prenol-45n teichoic acid → 45 AMP + 45 H2O + 45 Diphosphate + Prenol-45n teichoic acid-alanine substituted in the cytoplasm. D-alanine-polyphosphoribitol ligase, encoded by G620_RS0109455 and G620_RS0109470 and G620_RS0109460 and G620_RS0109465.
- Peptidoglycan polymer (n-1 subunits) + Prenol-45n teichoic acid-alanine substituted ⇌ glycerol teichoic acid (n=45), linked, D-ala substituted + Undecaprenyl phosphate in the cytoplasm. Teichoic acid D-alanine substituted export, encoded by unknown gene and G620_RS0109670.
- UDP-N-acetyl-alpha-D-glucosamine(2-) + Undecaprenyl phosphate → UMP + Undecaprenyl diphospho N-acetyl-glucosamine in the cytoplasm. UDP-N-acetylglucosamine:undecaprenylphosphate N-acetylglucosamine -1-phosphate transferase (EC 2.7.8.33), no gene assigned.
- H2O + 30 UDP-N-acetyl-D-galactosamine(2-) + 30 UDPglucose ⇌ minor teichoic acid (acetylgalactosamine glucose phosphate, n=30) + 30 UDP + 30 UMP in the cytoplasm. Minor teichoic acid synthesis (n=30), no gene assigned.
- UDP-N-acetylmuramoyl-L-alanyl-gamma-D-glutamyl-L-lysyl-D-alanyl-D-alanine + Undecaprenyl phosphate → Undecaprenyl-diphospho-N-acetylmuramoyl-L-alanyl-gamma-D-glutamyl-L-lysyl-D-alanyl-D-alanine + UMP in the cytoplasm. phospho-N-acetylmuramoyl-pentapeptide-transferase (gamma-glutamate) (EC 2.7.8.13), encoded by G620_RS0107985.
- Undecaprenyl-diphospho-N-acetylmuramoyl-L-alanyl-gamma-D-glutamyl-L-lysyl-D-alanyl-D-alanine + UDP-N-acetyl-alpha-D-glucosamine(2-) → H+ + Undecaprenyl-diphospho-N-acetylmuramoyl-(N-acetylglucosamine)-L-alanyl-gamma-D-glutamyl-L-lysyl-D-alanyl-D-alanine + UDP in the cytoplasm. UDP-N-acetylglucosamine-N-acetylmuramyl-(pentapeptide)pyrophosphoryl-undecaprenol N-acetylglucosamine transferase (EC 2.4.1.227), encoded by G620_RS0102300.
- ATP + Ammonium + Undecaprenyl-diphospho-N-acetylmuramoyl-(N-acetylglucosamine)-L-alanyl-gamma-D-glutamyl-L-lysyl-D-alanyl-D-alanine → ADP + H+ + phosphate + Undecaprenyl-diphospho-N-acetylmuramoyl-(N-acetylglucosamine)-L-alanyl-D-isoglutaminyl-L-lysyl-D-alanyl-D-alanine in the cytoplasm. glutamine synthetase (uaaGgla) (EC 6.3.1.2), encoded by G620_RS0105555.
- Undecaprenyl phosphate + UDP-N-acetylmuramoyl-L-alanyl-D-glutamyl-meso-2,6-diaminopimeloyl-D-alanyl-D-alanine → Undecaprenyl-diphospho-N-acetylmuramoyl-L-alanyl-D-glutamyl-meso-2,6-diaminopimeloyl-D-alanyl-D-alanine + UMP in the cytoplasm. phospho-N-acetylmuramoyl-pentapeptide-transferase (meso-2,6-diaminopimelate) (EC 2.7.8.13), encoded by G620_RS0107985.
- UDP-N-acetyl-alpha-D-glucosamine(2-) + Undecaprenyl-diphospho-N-acetylmuramoyl-L-alanyl-D-glutamyl-meso-2,6-diaminopimeloyl-D-alanyl-D-alanine → H+ + Undecaprenyl-diphospho-N-acetylmuramoyl-(N-acetylglucosamine)-L-ala-D-glu-meso-2,6-diaminopimeloyl-D-ala-D-ala + UDP in the cytoplasm. UDP-N-acetylglucosamine-N-acetylmuramyl-(pentapeptide)pyrophosphoryl-undecaprenol N-acetylglucosamine transferase (EC 2.4.1.227), encoded by G620_RS0102300.
- ATP + Ammonium + Undecaprenyl-diphospho-N-acetylmuramoyl-(N-acetylglucosamine)-L-ala-D-glu-meso-2,6-diaminopimeloyl-D-ala-D-ala → ADP + H+ + phosphate + Undecaprenyl-diphospho-N-acetylmuramoyl-(N-acetylglucosamine)-L-alanyl-D-glutaminyl-meso-2,6-diaminopimeloyl-D-alanyl-D-alanine in the cytoplasm. glutamine synthetase (uaagmda) (EC 6.3.1.2), encoded by G620_RS0105555.
- Peptidoglycan polymer (n-1 subunits) + H+ + Undecaprenyl-diphospho-N-acetylmuramoyl-(N-acetylglucosamine)-L-ala-D-glu-meso-2,6-diaminopimeloyl-D-ala-D-ala → Peptidoglycan polymer (n subunits) + CO2 + Undecaprenyl diphosphate in the cytoplasm. Peptidoglycan subunit synthesis, encoded by G620_RS12375 or G620_RS12690.
- H2O + Undecaprenyl diphosphate → H+ + phosphate + Undecaprenyl phosphate in the cytoplasm. undecaprenyl-diphosphatase (EC 3.6.1.27), encoded by G620_RS0105990.
- Peptidoglycan polymer (n-1 subunits) + Prenol-45n teichoic acid-glucose substituted ⇌ glycerol teichoic acid (n=45), linked, glucose substituted + Undecaprenyl phosphate in the cytoplasm. Teichoic acid glucose substituted export, encoded by G620_RS0109670 and unknown gene.
- Peptidoglycan polymer (n-1 subunits) + Prenol-45n teichoic acid ⇌ glycerol teichoic acid (n=45), linked, unsubstituted + Undecaprenyl phosphate in the cytoplasm. Teichoic acid unsubstituted export, encoded by unknown gene and G620_RS0109670.
- Prenol-45n teichoic acid + 45 UDPglucose ⇌ 45 H+ + Prenol-45n teichoic acid-glucose substituted + 45 UDP in the cytoplasm. Polyglycerol-phosphate alpha-glucosyltransferase, no gene assigned.
- Acetyl-CoA + D-Glucosamine 1-phosphate → N-Acetyl-D-glucosamine 1-phosphate + CoA + H+ in the cytoplasm. glucosamine-1-phosphate N-acetyltransferase (EC 2.3.1.157), encoded by unknown gene and G620_RS0100770.
- ATP + Ammonium + Undecaprenyl-diphospho-N-acetylmuramoyl-(N-acetylglucosamine)-L-alanyl-D-glutamyl-L-lysyl-D-alanyl-D-alanine → ADP + H+ + phosphate + Undecaprenyl-diphospho-N-acetylmuramoyl-(N-acetylglucosamine)-L-alanyl-D-glutaminyl-L-lysyl-D-alanyl-D-alanine in the cytoplasm. glutamine synthetase (uaaAgld) (EC 6.3.1.2), encoded by G620_RS0105555.
- Glycerol 3-phosphate + fa6coa,Iso-C16:0 CoA Isohexadecanoyl-CoA ⇌ 1-hexadecanoyl-sn-glycerol 3-phosphate + CoA in the cytoplasm. Hexadecanoyl(palmitoyl)-glycerol-3-phosphate O-acyltransferase, encoded by G620_RS0102855 and G620_RS0102970.
- 1,2-Diisoheptadecanoyl-sn-glycerol + UDPglucose ⇌ H+ + Monoglucosyl-1,2 diisoheptadecanoylglycerol + UDP in the cytoplasm. isoheptadecanoyl-UDP-glucosyltransferase (monoglucosyl), no gene assigned.
- Monoglucosyl-1,2 diisoheptadecanoylglycerol + UDPglucose ⇌ Diglucosyl-1,2 diisoheptadecanoylglycerol + H+ + UDP in the cytoplasm. isoheptadecanoyl-UDP-glucosyltransferase (diglucosyl), no gene assigned.
- 24 CDPglycerol + Diglucosyl-1,2 diisoheptadecanoylglycerol ⇌ 24 CMP + 24 H+ + Isoheptadecanoyllipoteichoic acid (n=24), linked, unsubstituted in the cytoplasm. isoheptadecanoyl-lipoteichoic acid synthesis (n=24), linked, unsubstituted (EC 2.7.8.12), no gene assigned.
- Isoheptadecanoyllipoteichoic acid (n=24), linked, unsubstituted + 24 UDPglucose ⇌ 24 H+ + Isoheptadecanoyllipoteichoic acid (n=24), linked, glucose substituted + 24 UDP in the cytoplasm. Isoheptadecanoyl-lipoteichoic acid synthesis n=24 linked glucose substituted, no gene assigned.
- 24 D-alanine + 24 ATP + Isoheptadecanoyllipoteichoic acid (n=24), linked, unsubstituted → 24 AMP + 24 H2O + Isoheptadecanoyllipoteichoic acid (n=24), linked, D-alanine substituted + 24 Diphosphate in the cytoplasm. Isoheptadecanoyl-lipoteichoic acid synthesis n=24 unlinked D-alanine substituted, encoded by G620_RS0109470.
- Isoheptadecanoyllipoteichoic acid (n=24), linked, unsubstituted + 24 UDP-N-acetyl-alpha-D-glucosamine(2-) ⇌ 24 H+ + Isoheptadecanoyllipoteichoic acid (n=24), linked, N-acetyl-D-glucosamine + 24 UDP in the cytoplasm. isoheptadecanoyl-lipoteichoic acid synthesis (n=24), linked, N-acetylglucosamine substituted (EC 2.7.8.-), no gene assigned.
- D-Glucosamine 1-phosphate ⇌ D-Glucosamine 6-phosphate in the cytoplasm. phosphoglucosamine mutase (EC 5.4.2.10), encoded by G620_RS0106505 or G620_RS0106545.
- Glycerol 3-phosphate + Stearoyl-CoA (n-C18:0CoA) → 1-octadecanoyl-sn-glycerol 3-phosphate + CoA in the cytoplasm. Stearoyl-glycerol-3-phosphate O-acyltransferase, encoded by G620_RS0102970 and G620_RS0102855.
- 1,2-Diacyl-sn-glycerol (dioctadecanoyl, n-C18:0) + UDPglucose → H+ + Monoglucosyl-1,2 distearoylglycerol + UDP in the cytoplasm. Stearoyl-UDP-glucosyltransferase monoglucosyl, no gene assigned.
- Monoglucosyl-1,2 distearoylglycerol + UDPglucose → Diglucosyl-1,2 distearoylglycerol + H+ + UDP in the cytoplasm. Stearoyl-UDP-glucosyltransferase diglucosyl, no gene assigned.
- 24 CDPglycerol + Diglucosyl-1,2 distearoylglycerol ⇌ 24 CMP + 24 H+ + Stearoyllipoteichoic acid (n=24), linked, unsubstituted in the cytoplasm. stearoyl-lipoteichoic acid synthesis (n=24), linked, unsubstituted (EC 2.7.8.12), no gene assigned.
- Stearoyllipoteichoic acid (n=24), linked, unsubstituted + 24 UDPglucose ⇌ 24 H+ + Stearoyllipoteichoic acid (n=24), linked, glucose substituted + 24 UDP in the cytoplasm. Stearoyl-lipoteichoic acsd synthesis n=24 linked glucose substituted, no gene assigned.
- 24 D-alanine + 24 ATP + Stearoyllipoteichoic acid (n=24), linked, unsubstituted → 24 AMP + 24 H2O + 24 Diphosphate + Stearoyllipoteichoic acid (n=24), linked, D-alanine substituted in the cytoplasm. Stearoyl-lipoteichoic acid synthesis n=24 unlinked D-alanine substituted, encoded by G620_RS0109470.
- Stearoyllipoteichoic acid (n=24), linked, unsubstituted + 24 UDP-N-acetyl-alpha-D-glucosamine(2-) ⇌ 24 H+ + Stearoyllipoteichoic acid (n=24), linked, N-acetyl-D-glucosamine + 24 UDP in the cytoplasm. stearoyl-lipoteichoic acid synthesis (n=24), linked, N-acetylglucosamine substituted (EC 2.7.8.-), no gene assigned.
- Glycerol 3-phosphate + Tetradecanoyl-CoA (n-C14:0CoA) ⇌ 1-tetradecanoyl-sn-glycerol 3-phosphate + CoA in the cytoplasm. Tetradecanoyl-CoA(myristoyl)-glycerol-3-phosphate O-acyltransferase, encoded by G620_RS0102970 and G620_RS0102855.
- dTDP-4-dehydro-6-deoxy-alpha-D-glucose(2-) + L-glutamate → 2-Oxoglutarate + dTDP-4-amino-4,6-dideoxy-D-galactose in the cytoplasm. dTDP-4-amino-4,6-dideoxy-D-glucose transaminase (EC 2.6.1.59), encoded by G620_RS0106475.
- dTDP-4-dehydro-6-deoxy-alpha-D-glucose(2-) → dTDP-4-dehydro-6-deoxy-L-mannose(2-) in the cytoplasm. DTDP-4-Dehydrorhamnose 3, 5-Epimerase (EC 5.1.3.13), encoded by G620_RS0106520.
- 24 CDPglycerol + Diglucosyl-1,2 dianteisoheptadecanoylglycerol ⇌ Anteisoheptadecanoyllipoteichoic acid (n=24), linked, unsubstituted + 24 CMP + 24 H+ in the cytoplasm. anteisoheptadecanoyl-lipoteichoic acid synthesis (n=24), linked, unsubstituted (EC 2.7.8.12), no gene assigned.
- Anteisoheptadecanoyllipoteichoic acid (n=24), linked, unsubstituted + 24 UDPglucose ⇌ Anteisoheptadecanoyllipoteichoic acid (n=24), linked, glucose substituted + 24 H+ + 24 UDP in the cytoplasm. Anteisoheptadecanoyl-lipoteichoic acid synthesis n=24 linked glucose substituted, no gene assigned.
- Anteisoheptadecanoyllipoteichoic acid (n=24), linked, unsubstituted + 24 D-alanine + 24 ATP → Anteisoheptadecanoyllipoteichoic acid (n=24), linked, D-alanine substituted + 24 AMP + 24 H2O + 24 Diphosphate in the cytoplasm. Anteisoheptadecanoyl-lipoteichoic acid synthesis n=24 unlinked D-alanine substituted, encoded by G620_RS0109470.
- Anteisoheptadecanoyllipoteichoic acid (n=24), linked, unsubstituted + 24 UDP-N-acetyl-alpha-D-glucosamine(2-) ⇌ Anteisoheptadecanoyllipoteichoic acid (n=24), linked, N-acetyl-D-glucosamine + 24 H+ + 24 UDP in the cytoplasm. anteisoheptadecanoyl-lipoteichoic acid synthesis (n=24), linked, N-acetylglucosamine substituted (EC 2.7.8.-), no gene assigned.
- 24 D-alanine + 24 ATP + Myristoyllipoteichoic acid (n=24), linked, unsubstituted → 24 AMP + 24 H2O + Myristoyllipoteichoic acid (n=24), linked, D-alanine substituted + 24 Diphosphate in the cytoplasm. Myristoyl-lipoteichoic acid synthesis n=24 unlinked D-alanine substituted, encoded by G620_RS0109470.
- 24 D-alanine + 24 ATP + Palmitoyllipoteichoic acid (n=24), linked, unsubstituted → 24 AMP + 24 H2O + Palmitoyllipoteichoic acid (n=24), linked, D-alanine substituted + 24 Diphosphate in the cytoplasm. Palmitoyl-lipoteichoic acid synthesis n=24 unlinked D-alanine substituted, encoded by G620_RS0109470.
- Anteisopentadecanoyllipoteichoic acid (n=24), linked, unsubstituted + 24 D-alanine + 24 ATP → Anteisopentadecanoyllipoteichoic acid (n=24), linked, D-alanine substituted + 24 AMP + 24 H2O + 24 Diphosphate in the cytoplasm. Anteisopentadecanoyl-lipoteichoic acid synthesis n=24 unlinked D-alanine substituted, encoded by G620_RS0109470.
- 24 D-alanine + 24 ATP + Isotetradecanoyllipoteichoic acid (n=24), linked, unsubstituted → 24 AMP + 24 H2O + Isotetradecanoyllipoteichoic acid (n=24), linked, D-alanine substituted + 24 Diphosphate in the cytoplasm. Isotetradecanoyl-lipoteichoic acid synthesis n=24 unlinked D-alanine substituted, encoded by G620_RS0109470.
- 24 D-alanine + 24 ATP + Isopentadecanoyllipoteichoic acid (n=24), linked, unsubstituted → 24 AMP + 24 H2O + Isopentadecanoyllipoteichoic acid (n=24), linked, D-alanine substituted + 24 Diphosphate in the cytoplasm. Isopentadecanoyl-lipoteichoic acid synthesis n=24 unlinked D-alanine substituted, encoded by G620_RS0109470.
- 24 D-alanine + 24 ATP + Isohexadecanoyllipoteichoic acid (n=24), linked, unsubstituted → 24 AMP + 24 H2O + Isohexadecanoyllipoteichoic acid (n=24), linked, D-alanine substituted + 24 Diphosphate in the cytoplasm. Isohexadecanoyl-lipoteichoic acid synthesis n=24 unlinked D-alanine substituted, encoded by G620_RS0109470.
- H+ + NADPH + UDP-N-acetyl-3-O-(1-carboxyvinyl)-D-glucosamine → NADP+ + UDP-N-acetylmuramate in the cytoplasm. UDP-N-acetylenolpyruvoylglucosamine reductase (EC 1.1.1.158), encoded by G620_RS0109165.
- L-alanine + ATP + UDP-N-acetylmuramate → ADP + H+ + phosphate + UDP-N-acetylmuramoyl-L-alanine in the cytoplasm. UDP-N-acetylmuramoyl-L-alanine synthetase (EC 6.3.2.8), encoded by G620_RS0107110.
- ATP + D-Glutamate + UDP-N-acetylmuramoyl-L-alanine → ADP + H+ + phosphate + UDP-N-acetylmuramoyl-L-alanyl-D-glutamate in the cytoplasm. UDP-N-acetylmuramoyl-L-alanyl-D-glutamate synthetase (EC 6.3.2.9), encoded by G620_RS0103050.
- meso-2,6-Diaminoheptanedioate + ATP + UDP-N-acetylmuramoyl-L-alanyl-D-glutamate → ADP + H+ + phosphate + UDP-N-acetylmuramoyl-L-alanyl-D-gamma-glutamyl-meso-2,6-diaminopimelate in the cytoplasm. UDP-N-acetylmuramoyl-L-alanyl-D-glutamyl-meso-2,6-diaminopimelate synthetase (EC 6.3.2.13), encoded by G620_RS0100295.
- D-Alanyl-D-alanine + ATP + UDP-N-acetylmuramoyl-L-alanyl-D-gamma-glutamyl-meso-2,6-diaminopimelate → ADP + H+ + phosphate + UDP-N-acetylmuramoyl-L-alanyl-D-glutamyl-meso-2,6-diaminopimeloyl-D-alanyl-D-alanine in the cytoplasm. UDP-N-acetylmuramoyl-L-alanyl-D-glutamyl-meso-2,6-diaminopimeloyl-D-alanyl-D-alanine synthetase (EC 6.3.2.15), no gene assigned.
- Farnesyl diphosphate + 8 Isopentenyl diphosphate → 8 Diphosphate + Undecaprenyl diphosphate in the cytoplasm. Undecaprenyl diphosphate synthase (EC 2.5.1.31), encoded by G620_RS0101630.

Genes: G620_RS0109455, G620_RS0109470, G620_RS0109460, G620_RS0109465, G620_RS0100770, G620_RS0105555, G620_RS0102855, G620_RS0102970, G620_RS0107985, G620_RS12375, G620_RS12690, G620_RS0106505, G620_RS0106545, G620_RS0106475, G620_RS0106520, G620_RS0109670, G620_RS0100295, G620_RS0102300, G620_RS0103050, G620_RS0107110, G620_RS0109165, G620_RS0105990, G620_RS0101630